Glycerolipid metabolism in Prevotella micans F0438
Subsystem of 883158.3 (emmamglass/ProbioticsAndWomensHealth), a genome-scale metabolic model of Prevotella micans F0438. It holds 3 reactions and 4 genes.
The model file names no subsystems; reactions are grouped by the subsystem or pathway that their identifiers have in BiGG, VMH, KEGG or MetaCyc, so a group may be only a fragment of its pathway.
Identifiers like pswu:SY83_20815 are KEGG genes, often of other species, which seem to stand in for this genome's matching genes.

reaction | equation | compartment | EC | gene rule | PMID
Phosphatidylglycerol:Membrane-Derived-Oligosaccharide-D-Glucose Glycerophosphotransferase | Phosphatidylglycerol + Diglucosyl-diacylglycerol ⇌ Glycerophosphoglycoglycerolipid + 1,2-Diacyl-sn-glycerol | cytosol | 2.7.8.20 | pswu:SY83_20815 | -
ATP:1,2-diacylglycerol 3-phosphotransferase | ATP + 1,2-Diacyl-sn-glycerol ⇌ ADP + H+ + 1,2-diacyl-sn-glycerol 3-phosphate | cytosol | 2.7.1.107 | btho:Btheta7330_03777 or pfus:ADJ77_02965 | -
Digalactosyl-diacylglycerol galactohydrolase | 2,3-Di-O-acyl-1-O-(6-O-alpha-D-galactosyl-beta-D-galactosyl)-D- glycerol + H2O ⇌ MGDG + alpha-D-Galactose | cytosol | 3.2.1.22 | pdt:Prede_2024 | -

Genes: pswu:SY83_20815, pdt:Prede_2024, btho:Btheta7330_03777, pfus:ADJ77_02965